Cardiolipin Biosynthesis CL(i-12:0/a-21:0/i-19:0/i-15:0) (SMP0050656, PW051564)

Organism: Homo sapiens
Category: Disease

Description:
Cardiolipin (CL) is an important component of the inner mitochondrial membrane where it constitutes about 20% of the total lipid composition. It is essential for the optimal function of numerous enzymes that are involved in mitochondrial energy metabolism. (Wikipedia) Cardiolipin biosynthesis occurs mainly in the mitochondria, but there also exists an alternative synthesis route for CDP-diacylglycerol that takes place in the endoplasmic reticulum. This second route may supplement this pathway. All membrane-localized enzymes are coloured dark green in the image. First, dihydroxyacetone phosphate (or glycerone phosphate) from glycolysis is used by the cytosolic enzyme glycerol-3-phosphate dehydrogenase [NAD(+)] to synthesize sn-glycerol 3-phosphate. Second, the mitochondrial outer membrane enzyme glycerol-3-phosphate acyltransferase esterifies an acyl-group to the sn-1 position of sn-glycerol 3-phosphate to form 1-acyl-sn-glycerol 3-phosphate (lysophosphatidic acid or LPA). Third, the enzyme 1-acyl-sn-glycerol-3-phosphate acyltransferase converts LPA into phosphatidic acid (PA or 1,2-diacyl-sn-glycerol 3-phosphate) by esterifying an acyl-group to the sn-2 position of the glycerol backbone. PA is then transferred to the inner mitochondrial membrane to continue cardiolipin synthesis. Fourth, magnesium-dependent phosphatidate cytidylyltransferase catalyzes the conversion of PA into CDP-diacylglycerol. Fifth, CDP-diacylglycerol--glycerol-3-phosphate 3-phosphatidyltransferase synthesizes phosphatidylglycerophosphate (PGP). Sixth, phosphatidylglycerophosphatase and protein-tyrosine phosphatase dephosphorylates PGP to form phosphatidylglycerol (PG). Last, cardiolipin synthase catalyzes the synthesis of cardiolipin by transferring a phosphatidyl group from a second CDP-diacylglycerol to PG. It requires a divalent metal cation cofactor. Newly synthesized cardiolipins undergo remodeling, a process carried out by the enzyme tafazzin. A mutated tafazzin gene disrupts this post-synthetic remodeling and causes Barth syndrome (BTHS), an X-linked human disease (PMID: 16973164). BTHS patients seem to lack acyl specificity and consequently, many potential cardiolipin species can exist (PMID: 16226238).

Reactions and transport:
1. NADH + Dihydroxyacetone phosphate + Hydrogen Ion => NAD + Glycerol 3-phosphate; catalysed by Glycerol-3-phosphate dehydrogenase [NAD(+)], cytoplasmic (GPD1)
2. Isododecanoyl-CoA + Glycerol 3-phosphate => Coenzyme A + LPA(i-12:0/0:0); catalysed by Glycerol-3-phosphate acyltransferase 1, mitochondrial (GPAM)
3. LPA(i-12:0/0:0) + Anteisoheneicosanoyl-CoA => Coenzyme A + PA(i-12:0/a-21:0); catalysed by 1-acyl-sn-glycerol-3-phosphate acyltransferase epsilon (AGPAT5)
4. Cytidine triphosphate + PA(i-12:0/a-21:0) => CDP-DG(i-12:0/a-21:0) + Pyrophosphate; catalysed by Phosphatidate cytidylyltransferase 2 (CDS2); EC 2.7.7.41
5. CDP-DG(i-12:0/a-21:0) + Glycerol 3-phosphate => Cytidine monophosphate + PGP(i-12:0/a-21:0); catalysed by CDP-diacylglycerol--glycerol-3-phosphate 3-phosphatidyltransferase, mitochondrial (PGS1); EC 2.7.8.5
6. Water + PGP(i-12:0/a-21:0) => Phosphate + PG(i-12:0/a-21:0); catalysed by Phosphatidylglycerophosphatase and protein-tyrosine phosphatase 1 (PTPMT1)
7. CDP-DG(i-19:0/i-15:0) + PG(i-12:0/a-21:0) => Cytidine monophosphate + CL(i-12:0/a-21:0/i-19:0/i-15:0); catalysed by Cardiolipin synthase (CRLS1)

Linked pathways:
Glycolysis via Dihydroxyacetone phosphate

Proteins:
Phosphatidate cytidylyltransferase 2 (CDS2, O95674); Cardiolipin synthase (CRLS1, Q9UJA2); CDP-diacylglycerol--glycerol-3-phosphate 3-phosphatidyltransferase, mitochondrial (PGS1, Q32NB8); Glycerol-3-phosphate acyltransferase 1, mitochondrial (GPAM, Q9HCL2); Glycerol-3-phosphate dehydrogenase [NAD(+)], cytoplasmic (GPD1, P21695); Phosphatidylglycerophosphatase and protein-tyrosine phosphatase 1 (PTPMT1, Q8WUK0); 1-acyl-sn-glycerol-3-phosphate acyltransferase epsilon (AGPAT5, Q9NUQ2)

Metabolites:
Anteisoheneicosanoyl-CoA; CDP-DG(i-12:0/a-21:0); CDP-DG(i-19:0/i-15:0); CL(i-12:0/a-21:0/i-19:0/i-15:0); Coenzyme A; Cytidine monophosphate; Cytidine triphosphate; Dihydroxyacetone phosphate; Glycerol 3-phosphate; Hydrogen Ion; Isododecanoyl-CoA; LPA(i-12:0/0:0); NAD; NADH; PA(i-12:0/a-21:0); PG(i-12:0/a-21:0); PGP(i-12:0/a-21:0); Phosphate; Pyrophosphate; Water

References:
PMID 16678169, PMID 21173190, PMID 22409430, PMID 18238778, PMID 16460752, PMID 24549054, PMID 7772607, PMID 14702039, PMID 17974005